One subsystem of AGORA2 Lactobacillus casei W56, a genome-scale metabolic model of Lactobacillus casei W56, version 2.01: 176 reactions and 56 genes (part 2 of 2).
Reactions are grouped by the subsystem they have in other AGORA2 strains.

reaction | equation | compartment | EC | gene rule | PMID
isotetradecanoyl-phosphatidate cytidylyltransferase | CTP + H+ + 1,2-diisotetradecanoyl-sn-glycerol 3-phosphate (12-methyl-tridecanoyl, iso-C14) => CDP-1,2-diisotetradecanoylglycerol (12-methyl-tridecanoyl, iso-C14) + Diphosphate | cytoplasm | 2.7.7.41 | BN194_RS08790 or WP_003565800.1 | -
isotetradecanoyl-CDPdiacylglycerolsn-glycerol-3-phosphate 3-phosphatidyltransferase | CDP-1,2-diisotetradecanoylglycerol (12-methyl-tridecanoyl, iso-C14) + Glycerol 3-phosphate => CMP + H+ + Phosphatidylglycerophosphate (12-methyltridecanoyl, iso-C14) | cytoplasm | 2.7.8.5 | WP_003564171.1 or BN194_RS05100 | -
isotetradecanoyl-Phosphatidylglycerophosphate phosphohydrolase | H2O + Phosphatidylglycerophosphate (12-methyltridecanoyl, iso-C14) => Phosphatidylglycerol (12-methyltridecanoyl, iso-C14) + phosphate | cytoplasm | 3.1.3.27 | WP_003566812.1 | -
isopentadecanoyl-glycerol-3-phosphate O-acyltransferase | Glycerol 3-phosphate + H+ + fa3coa,Iso-C15:0 CoA Isopentadecanoyl-CoA => 1-isopentadecanoyl-sn-glycerol 3-phosphate (13-methyl-tetradecanoyl, iso-C15) + CoA | cytoplasm | 2.3.1.15 | WP_003565428.1 or (BN194_RS07980 and unknown gene) | -
isopentadecanoyl-1-acylglycerol-3-phosphate O-acyltransferase | 1-isopentadecanoyl-sn-glycerol 3-phosphate (13-methyl-tetradecanoyl, iso-C15) + fa3coa,Iso-C15:0 CoA Isopentadecanoyl-CoA => CoA + H+ + 1,2-diisopentadecanoyl-sn-glycerol 3-phosphate (13-methyl-tetradecanoyl, iso-C15) | cytoplasm | 2.3.1.51 | WP_003575293.1 or WP_012491383.1 or BN194_RS08830 or WP_003564418.1 | -
isopentadecanoyl-phosphatidate cytidylyltransferase | CTP + H+ + 1,2-diisopentadecanoyl-sn-glycerol 3-phosphate (13-methyl-tetradecanoyl, iso-C15) => CDP-1,2-diisopentadecanoylglycerol (13-methyl-tetradecanoyl, iso-C15) + Diphosphate | cytoplasm | 2.7.7.41 | BN194_RS08790 or WP_003565800.1 | -
isopentadecanoyl-CDPdiacylglycerolsn-glycerol-3-phosphate 3-phosphatidyltransferase | CDP-1,2-diisopentadecanoylglycerol (13-methyl-tetradecanoyl, iso-C15) + Glycerol 3-phosphate => CMP + H+ + Phosphatidylglycerophosphate (13-methyltetradecanoyl, iso-C15) | cytoplasm | 2.7.8.5 | BN194_RS05100 or WP_003564171.1 | -
isopentadecanoyl-Phosphatidylglycerophosphate phosphohydrolase | H2O + Phosphatidylglycerophosphate (13-methyltetradecanoyl, iso-C15) => Phosphatidylglycerol (13-methyltetradecanoyl, iso-C15) + phosphate | cytoplasm | 3.1.3.27 | WP_003566812.1 | -
isohexadecanoyl-glycerol-3-phosphate O-acyltransferase | Glycerol 3-phosphate + H+ + fa6coa,Iso-C16:0 CoA Isohexadecanoyl-CoA => 1-isohexadecanoyl-sn-glycerol 3-phosphate (14-methyl-pentadecanoyl, iso-C16) + CoA | cytoplasm | 2.3.1.15 | WP_003565428.1 or (unknown gene and BN194_RS07980) | -
isohexadecanoyl-1-acylglycerol-3-phosphate O-acyltransferase | 1-isohexadecanoyl-sn-glycerol 3-phosphate (14-methyl-pentadecanoyl, iso-C16) + fa6coa,Iso-C16:0 CoA Isohexadecanoyl-CoA => CoA + H+ + 1,2-diisohexadecanoyl-sn-glycerol 3-phosphate (14-methyl-pentadecanoyl, iso-C16) | cytoplasm | 2.3.1.51 | WP_003564418.1 or WP_012491383.1 or WP_003575293.1 or BN194_RS08830 | -
isohexadecanoyl-phosphatidate cytidylyltransferase | CTP + H+ + 1,2-diisohexadecanoyl-sn-glycerol 3-phosphate (14-methyl-pentadecanoyl, iso-C16) => CDP-1,2-diisohexadecanoylglycerol (14-methyl-pentadecanoyl, iso-C16) + Diphosphate | cytoplasm | 2.7.7.41 | WP_003565800.1 or BN194_RS08790 | -
isohexadecanoyl-CDPdiacylglycerolsn-glycerol-3-phosphate 3-phosphatidyltransferase | CDP-1,2-diisohexadecanoylglycerol (14-methyl-pentadecanoyl, iso-C16) + Glycerol 3-phosphate => CMP + H+ + Phosphatidylglycerophosphate (14-methylpentadecanoyl, iso-C16) | cytoplasm | 2.7.8.5 | BN194_RS05100 or WP_003564171.1 | -
isohexadecanoyl-Phosphatidylglycerophosphate phosphohydrolase | H2O + Phosphatidylglycerophosphate (14-methylpentadecanoyl, iso-C16) => Phosphatidylglycerol (14-methylpentadecanoyl, iso-C16) + phosphate | cytoplasm | 3.1.3.27 | WP_003566812.1 | -
isoheptadecanoyl-glycerol-3-phosphate O-acyltransferase | Glycerol 3-phosphate + fa11coa, Iso-C17:0 CoA Isoheptadecanoyl-CoA => 1-isoheptadecanoyl-sn-glycerol 3-phosphate (15-methyl-hexadecanoyl, iso-C17) + CoA | cytoplasm | 2.3.1.15 | WP_003565428.1 or (unknown gene and BN194_RS07980) | -
isoheptadecanoyl-1-acylglycerol-3-phosphate O-acyltransferase | 1-isoheptadecanoyl-sn-glycerol 3-phosphate (15-methyl-hexadecanoyl, iso-C17) + fa11coa, Iso-C17:0 CoA Isoheptadecanoyl-CoA => CoA + 1,2-diisoheptadecanoyl-sn-glycerol 3-phosphate (15-methyl-hexadecanoyl, iso-C17) | cytoplasm | 2.3.1.51 | WP_012491383.1 or WP_003575293.1 or BN194_RS08830 or WP_003564418.1 | -
isoheptadecanoyl-phosphatidate cytidylyltransferase | CTP + H+ + 1,2-diisoheptadecanoyl-sn-glycerol 3-phosphate (15-methyl-hexadecanoyl, iso-C17) => CDP-1,2-diisoheptadecanoylglycerol (15-methyl-hexadecanoyl, iso-C17) + Diphosphate | cytoplasm | 2.7.7.41 | BN194_RS08790 or WP_003565800.1 | -
isoheptadecanoyl-CDPdiacylglycerolsn-glycerol-3-phosphate 3-phosphatidyltransferase | CDP-1,2-diisoheptadecanoylglycerol (15-methyl-hexadecanoyl, iso-C17) + Glycerol 3-phosphate => CMP + H+ + Phosphatidylglycerophosphate (15-methyl-hexadecanoyl, iso-C17) | cytoplasm | 2.7.8.5 | BN194_RS05100 or WP_003564171.1 | -
isoheptadecanoyl-Phosphatidylglycerophosphate phosphohydrolase | H2O + Phosphatidylglycerophosphate (15-methyl-hexadecanoyl, iso-C17) => Phosphatidylglycerol (15-methyl-hexadecanoyl, iso-C17) + phosphate | cytoplasm | 3.1.3.27 | WP_003566812.1 | -
isoheptadecanoyl-CDPdiacylglycerol-serine O-phosphatidyltransferase | CDP-1,2-diisoheptadecanoylglycerol (15-methyl-hexadecanoyl, iso-C17) + L-serine => CMP + H+ + Phosphatidylserine (15-methyl-hexadecanoyl, iso-C17) | cytoplasm | 2.7.8.8 | - | -
isoheptadecanoyl-phosphatidylserine decarboxylase | H+ + Phosphatidylserine (15-methyl-hexadecanoyl, iso-C17) => CO2 + Phosphatidylethanolamine (15-methyl-hexadecanoyl, iso-C17) | cytoplasm | 4.1.1.65 | - | -
glycerol-3-phosphate cytidylyltransferase | CTP + Glycerol 3-phosphate + H+ => CDPglycerol + Diphosphate | cytoplasm | 2.7.7.39 | - | -
glycerol-3-phosphate dehydrogenase (NADP) | Glycerol 3-phosphate + NADP+ => Dihydroxyacetone phosphate + H+ + NADPH | cytoplasm | 1.1.1.94 | BN194_RS05235 or BN194_RS05235 | -
glycerol-3-phosphate dehydrogenase (ubiquinone-8) | Glycerol 3-phosphate + Ubiquinone-8 => Dihydroxyacetone phosphate + Ubiquinol-8 | cytoplasm | 1.1.99.5 | BN194_RS03565 or BN194_RS03570 | -
glycerol-3-phosphate dehydrogenase (menaquinone-8) | Glycerol 3-phosphate + Menaquinone 8 => Dihydroxyacetone phosphate + Menaquinol 8 | cytoplasm | 1.1.99.5 | BN194_RS03565 or BN194_RS03570 | -
glycerol-3-phosphate dehydrogenase (demethylmenaquinone-8) | 2-Demethylmenaquinone 8 + Glycerol 3-phosphate => 2-Demethylmenaquinol 8 + Dihydroxyacetone phosphate | cytoplasm | 1.1.99.5 | BN194_RS03570 or BN194_RS03565 | -
glycerol 3 phosphate dehydrogenase FAD | FAD + Glycerol 3-phosphate => Dihydroxyacetone phosphate + FADH2 | cytoplasm | 1.1.5.3 | BN194_RS03565 or BN194_RS03570 | -
glycerol 3 phosphate oxidase | Glycerol 3-phosphate + O2 => Dihydroxyacetone phosphate + Hydrogen peroxide | cytoplasm | 1.1.3.21 | WP_012491145.1 or WP_012491144.1 | -
Glycerophosphodiester glycerophosphohydrolase | Glycerophosphodiester + H2O <=> Glycerol 3-phosphate + H+ + alcohol | cytoplasm | - | WP_014951739.1 | -
apolipoprotein N acyl transferase | Acetyl-CoA + H2O + 2,3,4,5-Tetrahydrodipicolinate <=> N Acetyl L 2 amino 6 oxopimelate + CoA | cytoplasm | 2.3.1.- | 1215914.3.2402.peg or 1215914.3.936.peg | -
CTP:D-fructose-6-phosphate 1-phosphotransferase | CTP + D-Fructose 6-phosphate <=> CDP + D-Fructose 1,6-bisphosphate + H+ | cytoplasm | - | BN194_RS06995 | -
diacylglycerol kinase (n-C12:0) | 1,2-Diacyl-sn-glycerol (didodecanoyl, n-C12:0) + ATP => ADP + H+ + 1,2-didodecanoyl-sn-glycerol 3-phosphate | cytoplasm | 2.7.1.107 | WP_003565665.1 or WP_003564476.1 or WP_003575738.1 or BN194_RS08480 | -
diacylglycerol kinase (n-C14:0) | 1,2-Diacyl-sn-glycerol (ditetradecanoyl, n-C14:0) + ATP => ADP + H+ + 1,2-ditetradecanoyl-sn-glycerol 3-phosphate | cytoplasm | 2.7.1.107 | WP_003575738.1 or BN194_RS08480 or WP_003564476.1 or WP_003565665.1 | -
diacylglycerol kinase (n-C14:1) | 1,2-Diacyl-sn-glycerol (ditetradec-7-enoyl, n-C14:1) + ATP => ADP + H+ + 1,2-ditetradec-7-enoyl-sn-glycerol 3-phosphate | cytoplasm | 2.7.1.107 | BN194_RS08480 or WP_003575738.1 or WP_003564476.1 or WP_003565665.1 | -
diacylglycerol kinase (n-C16:0) | 1,2-Diacyl-sn-glycerol (dihexadecanoyl, n-C16:0) + ATP => ADP + H+ + 1,2-dihexadecanoyl-sn-glycerol 3-phosphate | cytoplasm | 2.7.1.107 | BN194_RS08480 or WP_003575738.1 or WP_003564476.1 or WP_003565665.1 | -
diacylglycerol kinase (n-C16:1) | 1,2-Diacyl-sn-glycerol (dihexadec-9-enoyl, n-C16:1) + ATP => ADP + H+ + 1,2-dihexadec-9-enoyl-sn-glycerol 3-phosphate | cytoplasm | 2.7.1.107 | WP_003575738.1 or BN194_RS08480 or WP_003564476.1 or WP_003565665.1 | -
diacylglycerol kinase (n-C18:0) | 1,2-Diacyl-sn-glycerol (dioctadecanoyl, n-C18:0) + ATP => ADP + H+ + 1,2-dioctadecanoyl-sn-glycerol 3-phosphate | cytoplasm | 2.7.1.107 | WP_003575738.1 or BN194_RS08480 or WP_003565665.1 or WP_003564476.1 | -
diacylglycerol kinase (n-C18:1) | 1,2-Diacyl-sn-glycerol (dioctadec-11-enoyl, n-C18:1) + ATP => ADP + H+ + 1,2-dioctadec-11-enoyl-sn-glycerol 3-phosphate | cytoplasm | 2.7.1.107 | WP_003575738.1 or BN194_RS08480 or WP_003565665.1 or WP_003564476.1 | -
Ethanolamine-Phosphate Cytidylyltransferase | (2-Aminoethyl)phosphonate + CTP + H+ => CMP-2-aminoethylphosphonate + Diphosphate | cytoplasm | 2.7.7.14 | BN194_RS09345 | -
Glycerol 1,2-cyclic phosphate 2-glycerophosphohydrolase | Glycerol 1,2-cyclic phosphate + H2O <=> DL-Glyceryl 1-phosphate | cytoplasm | - | WP_014951739.1 | -
Glycerophosphodiester Phosphodiesterase (Glycerophosphocholine) | sn-Glycero-3-phosphocholine + H2O => Choline + Glycerol 3-phosphate + H+ | cytoplasm | 3.1.4.2, 3.1.4.46 | BN194_RS04330 or BN194_RS14530 or WP_012492137.1 or BN194_RS09575 or WP_012491677.1 or WP_014951739.1 | -
Choline dehydrogenase (NADP) | Choline + NADP+ <=> betaine aldehyde + H+ + NADPH | cytoplasm | - | WP_012492231.1 or BN194_RS04130 or BN194_RS11770 or WP_012492121.1 or WP_012492110.1 | -
Choline Kinase | ATP + Choline => ADP + choline phosphate(1-) + H+ | cytoplasm | 2.7.1.32 | BN194_RS08385 or WP_003598782.1 | -
anteisoheptadecanoyl-Diacylglycerol kinase | 1,2-Dianteisoheptadecanoyl-sn-glycerol + ATP => ADP + H+ + 1,2-dianteisoheptadecanoyl-sn-glycerol 3-phosphate (14-methyl-hexadecanoyl, anteiso-C17) | cytoplasm | 2.7.1.107 | WP_003564476.1 or WP_003565665.1 or WP_003575738.1 or BN194_RS08480 | -
anteisopentadecanoyl-Diacylglycerol kinase | 1,2-Dianteisopentadecanoyl-sn-glycerol + ATP => ADP + H+ + 1,2-dianteisopentadecanoyl-sn-glycerol 3-phosphate (12-methyl-tetradecanoyl, anteiso-C15) | cytoplasm | 2.7.1.107 | BN194_RS08480 or WP_003575738.1 or WP_003565665.1 or WP_003564476.1 | -
isoheptadecanoyl-Diacylglycerol kinase | 1,2-Diisoheptadecanoyl-sn-glycerol + ATP => ADP + H+ + 1,2-diisoheptadecanoyl-sn-glycerol 3-phosphate (15-methyl-hexadecanoyl, iso-C17) | cytoplasm | 2.7.1.107 | WP_003565665.1 or WP_003564476.1 or BN194_RS08480 or WP_003575738.1 | -
isohexadecanoyl-Diacylglycerol kinase | 1,2-Diisohexadecanoyl-sn-glycerol + ATP => ADP + H+ + 1,2-diisohexadecanoyl-sn-glycerol 3-phosphate (14-methyl-pentadecanoyl, iso-C16) | cytoplasm | 2.7.1.107 | WP_003565665.1 or WP_003564476.1 or BN194_RS08480 or WP_003575738.1 | -
isopentadecanoyl-Diacylglycerol kinase | 1,2-Diisopentadecanoyl-sn-glycerol + ATP => ADP + H+ + 1,2-diisopentadecanoyl-sn-glycerol 3-phosphate (13-methyl-tetradecanoyl, iso-C15) | cytoplasm | 2.7.1.107 | WP_003564476.1 or WP_003565665.1 or WP_003575738.1 or BN194_RS08480 | -
isotetradecanoyl-Diacylglycerol kinase | 1,2-Diisotetradecanoyl-sn-glycerol + ATP => ADP + H+ + 1,2-diisotetradecanoyl-sn-glycerol 3-phosphate (12-methyl-tridecanoyl, iso-C14) | cytoplasm | 2.7.1.107 | WP_003565665.1 or WP_003564476.1 or WP_003575738.1 or BN194_RS08480 | -
Lysolecithin 2,3-acylmutase | 2-Acyl-Sn-Glycero-3-Phosphocholine <=> lysophosphatidylcholine | cytoplasm | - | BN194_RS05830 or BN194_RS05245 or WP_003564385.1 | -
Lysophospholipase L1 (2-acylglycerophosphoethanolamine, n-C12:0) | 1-Acyl-sn-glycero-3-phosphoethanolamine (n-C12:0) + H2O => laurate + sn-Glycero-3-phosphoethanolamine + H+ | cytoplasm | 3.1.1.5 | WP_012491392.1 | -
Glycerophosphodiester phosphodiesterase (Glycerophosphoethanolamine) | sn-Glycero-3-phosphoethanolamine + H2O => Ethanolamine + Glycerol 3-phosphate + H+ | cytoplasm | 3.1.4.46 | BN194_RS14530 or BN194_RS04330 or WP_012491677.1 or BN194_RS09575 or WP_012492137.1 or WP_014951739.1 | -
Lysophospholipase L1 (2-acylglycerophosphoethanolamine, n-C14:0) | 1-Acyl-sn-glycero-3-phosphoethanolamine (n-C14:0) + H2O => sn-Glycero-3-phosphoethanolamine + H+ + tetradecanoate (n-C14:0) | cytoplasm | 3.1.1.5 | WP_012491392.1 | -
Lysophospholipase L1 (2-acylglycerophosphoethanolamine, n-C14:1) | 1-Acyl-sn-glycero-3-phosphoethanolamine (n-C14:1) + H2O => sn-Glycero-3-phosphoethanolamine + H+ + tetradecenoate (n-C14:1) | cytoplasm | 3.1.1.5 | WP_012491392.1 | -
Lysophospholipase L1 (2-acylglycerophosphoethanolamine, n-C16:0) | 1-Acyl-sn-glycero-3-phosphoethanolamine (n-C16:0) + H2O => sn-Glycero-3-phosphoethanolamine + H+ + Hexadecanoate (n-C16:0) | cytoplasm | 3.1.1.5 | WP_012491392.1 | -
Lysophospholipase L1 (2-acylglycerophosphoethanolamine, n-C16:1) | 1-Acyl-sn-glycero-3-phosphoethanolamine (n-C16:1) + H2O => sn-Glycero-3-phosphoethanolamine + H+ + Hexadecenoate (n-C16:1) | cytoplasm | 3.1.1.5 | WP_012491392.1 | -
Lysophospholipase L1 (2-acylglycerophosphoethanolamine, n-C18:0) | 1-Acyl-sn-glycero-3-phosphoethanolamine (n-C18:0) + H2O => sn-Glycero-3-phosphoethanolamine + H+ + octadecanoate (n-C18:0) | cytoplasm | 3.1.1.5 | WP_012491392.1 | -
Lysophospholipase L1 (2-acylglycerophosphoethanolamine, n-C18:1) | 1-Acyl-sn-glycero-3-phosphoethanolamine (n-C18:1) + H2O => sn-Glycero-3-phosphoethanolamine + H+ + octadecenoate (n-C18:1) | cytoplasm | 3.1.1.5 | WP_012491392.1 | -
Lysophospholipase L1 (2-acylglycerophosphoglycerol, n-C12:0) | 1-Acyl-sn-glycero-3-phosphoglycerol (n-C12:0) + H2O => laurate + Glycerophosphoglycerol + H+ | cytoplasm | 3.1.1.5 | WP_012491392.1 | -
Glycerophosphodiester phosphodiesterase (Glycerophosphoglycerol) | Glycerophosphoglycerol + H2O => Glycerol 3-phosphate + Glycerol + H+ | cytoplasm | 3.1.4.46 | WP_012491677.1 or BN194_RS09575 or WP_012492137.1 or BN194_RS14530 or BN194_RS04330 | -
Lysophospholipase L1 (2-acylglycerophosphoglycerol, n-C14:0) | 1-Acyl-sn-glycero-3-phosphoglycerol (n-C14:0) + H2O => Glycerophosphoglycerol + H+ + tetradecanoate (n-C14:0) | cytoplasm | 3.1.1.5 | WP_012491392.1 | -
Lysophospholipase L1 (2-acylglycerophosphoglycerol, n-C14:1) | 1-Acyl-sn-glycero-3-phosphoglycerol (n-C14:1) + H2O => Glycerophosphoglycerol + H+ + tetradecenoate (n-C14:1) | cytoplasm | 3.1.1.5 | WP_012491392.1 | -
Lysophospholipase L1 (2-acylglycerophosphoglycerol, n-C16:0) | 1-Acyl-sn-glycero-3-phosphoglycerol (n-C16:0) + H2O => Glycerophosphoglycerol + H+ + Hexadecanoate (n-C16:0) | cytoplasm | 3.1.1.5 | WP_012491392.1 | -
Lysophospholipase L1 (2-acylglycerophosphoglycerol, n-C16:1) | 1-Acyl-sn-glycero-3-phosphoglycerol (n-C16:1) + H2O => Glycerophosphoglycerol + H+ + Hexadecenoate (n-C16:1) | cytoplasm | 3.1.1.5 | WP_012491392.1 | -
Lysophospholipase L1 (2-acylglycerophosphoglycerol, n-C18:0) | 1-Acyl-sn-glycero-3-phosphoglycerol (n-C18:0) + H2O => Glycerophosphoglycerol + H+ + octadecanoate (n-C18:0) | cytoplasm | 3.1.1.5 | WP_012491392.1 | -
Lysophospholipase L1 (2-acylglycerophosphoglycerol, n-C18:1) | 1-Acyl-sn-glycero-3-phosphoglycerol (n-C18:1) + H2O => Glycerophosphoglycerol + H+ + octadecenoate (n-C18:1) | cytoplasm | 3.1.1.5 | WP_012491392.1 | -
Lysophospholipase L2 (2-acylglycerophosphotidate, n-C12:0) | 2-dodecanoyl-sn-glycerol 3-phosphate + H2O => laurate + Glycerol 3-phosphate + 2 H+ | cytoplasm | 3.1.1.5 | WP_012491392.1 | -
Lysophospholipase L2 (2-acylglycerophosphotidate, n-C14:0) | 2-tetradecanoyl-sn-glycerol 3-phosphate + H2O => Glycerol 3-phosphate + 2 H+ + tetradecanoate (n-C14:0) | cytoplasm | 3.1.1.5 | WP_012491392.1 | -
Lysophospholipase L2 (2-acylglycerophosphotidate, n-C14:1) | 2-tetradec-7-enoyl-sn-glycerol 3-phosphate + H2O => Glycerol 3-phosphate + 2 H+ + tetradecenoate (n-C14:1) | cytoplasm | 3.1.1.5 | WP_012491392.1 | -
Lysophospholipase L2 (2-acylglycerophosphotidate, n-C16:0) | 2-hexadecanoyl-sn-glycerol 3-phosphate + H2O => Glycerol 3-phosphate + 2 H+ + Hexadecanoate (n-C16:0) | cytoplasm | 3.1.1.5 | WP_012491392.1 | -
Lysophospholipase L2 (2-acylglycerophosphotidate, n-C16:1) | 2-hexadec-9-enoyl-sn-glycerol 3-phosphate + H2O => Glycerol 3-phosphate + 2 H+ + Hexadecenoate (n-C16:1) | cytoplasm | 3.1.1.5 | WP_012491392.1 | -
Lysophospholipase L2 (2-acylglycerophosphotidate, n-C18:0) | 2-octadecanoyl-sn-glycerol 3-phosphate + H2O => Glycerol 3-phosphate + 2 H+ + octadecanoate (n-C18:0) | cytoplasm | 3.1.1.5 | WP_012491392.1 | -
Lysophospholipase L2 (2-acylglycerophosphotidate, n-C18:1) | 2-octadec-11-enoyl-sn-glycerol 3-phosphate + H2O => Glycerol 3-phosphate + 2 H+ + octadecenoate (n-C18:1) | cytoplasm | 3.1.1.5 | WP_012491392.1 | -
Lysophospholipase L2 (2-acylglycerophosphoethanolamine, n-C12:0) | 2-Acyl-sn-glycero-3-phosphoethanolamine (n-C12:0) + H2O => laurate + sn-Glycero-3-phosphoethanolamine + H+ | cytoplasm | 3.1.1.5 | WP_012491392.1 | -
Lysophospholipase L2 (2-acylglycerophosphoethanolamine, n-C14:0) | 2-Acyl-sn-glycero-3-phosphoethanolamine (n-C14:0) + H2O => sn-Glycero-3-phosphoethanolamine + H+ + tetradecanoate (n-C14:0) | cytoplasm | 3.1.1.5 | WP_012491392.1 | -
Lysophospholipase L2 (2-acylglycerophosphoethanolamine, n-C14:1) | 2-Acyl-sn-glycero-3-phosphoethanolamine (n-C14:1) + H2O => sn-Glycero-3-phosphoethanolamine + H+ + tetradecenoate (n-C14:1) | cytoplasm | 3.1.1.5 | WP_012491392.1 | -
Lysophospholipase L2 (2-acylglycerophosphoethanolamine, n-C16:0) | 2-Acyl-sn-glycero-3-phosphoethanolamine (n-C16:0) + H2O => sn-Glycero-3-phosphoethanolamine + H+ + Hexadecanoate (n-C16:0) | cytoplasm | 3.1.1.5 | WP_012491392.1 | -
Lysophospholipase L2 (2-acylglycerophosphoethanolamine, n-C16:1) | 2-Acyl-sn-glycero-3-phosphoethanolamine (n-C16:1) + H2O => sn-Glycero-3-phosphoethanolamine + H+ + Hexadecenoate (n-C16:1) | cytoplasm | 3.1.1.5 | WP_012491392.1 | -
Lysophospholipase L2 (2-acylglycerophosphoethanolamine, n-C18:0) | 2-Acyl-sn-glycero-3-phosphoethanolamine (n-C18:0) + H2O => sn-Glycero-3-phosphoethanolamine + H+ + octadecanoate (n-C18:0) | cytoplasm | 3.1.1.5 | WP_012491392.1 | -
Lysophospholipase L2 (2-acylglycerophosphoethanolamine, n-C18:1) | 2-Acyl-sn-glycero-3-phosphoethanolamine (n-C18:1) + H2O => sn-Glycero-3-phosphoethanolamine + H+ + octadecenoate (n-C18:1) | cytoplasm | 3.1.1.5 | WP_012491392.1 | -
Lysophospholipase L2 (2-acylglycerophosphoglycerol, n-C12:0) | 2-Acyl-sn-glycero-3-phosphoglycerol (n-C12:0) + H2O => laurate + Glycerophosphoglycerol + H+ | cytoplasm | 3.1.1.5 | WP_012491392.1 | -
Lysophospholipase L2 (2-acylglycerophosphoglycerol, n-C14:0) | 2-Acyl-sn-glycero-3-phosphoglycerol (n-C14:0) + H2O => Glycerophosphoglycerol + H+ + tetradecanoate (n-C14:0) | cytoplasm | 3.1.1.5 | WP_012491392.1 | -
Lysophospholipase L2 (2-acylglycerophosphoglycerol, n-C14:1) | 2-Acyl-sn-glycero-3-phosphoglycerol (n-C14:1) + H2O => Glycerophosphoglycerol + H+ + tetradecenoate (n-C14:1) | cytoplasm | 3.1.1.5 | WP_012491392.1 | -
Lysophospholipase L2 (2-acylglycerophosphoglycerol, n-C16:0) | 2-Acyl-sn-glycero-3-phosphoglycerol (n-C16:0) + H2O => Glycerophosphoglycerol + H+ + Hexadecanoate (n-C16:0) | cytoplasm | 3.1.1.5 | WP_012491392.1 | -
Lysophospholipase L2 (2-acylglycerophosphoglycerol, n-C16:1) | 2-Acyl-sn-glycero-3-phosphoglycerol (n-C16:1) + H2O => Glycerophosphoglycerol + H+ + Hexadecenoate (n-C16:1) | cytoplasm | 3.1.1.5 | WP_012491392.1 | -
Lysophospholipase L2 (2-acylglycerophosphoglycerol, n-C18:0) | 2-Acyl-sn-glycero-3-phosphoglycerol (n-C18:0) + H2O => Glycerophosphoglycerol + H+ + octadecanoate (n-C18:0) | cytoplasm | 3.1.1.5 | WP_012491392.1 | -
Lysophospholipase L2 (2-acylglycerophosphoglycerol, n-C18:1) | 2-Acyl-sn-glycero-3-phosphoglycerol (n-C18:1) + H2O => Glycerophosphoglycerol + H+ + octadecenoate (n-C18:1) | cytoplasm | 3.1.1.5 | WP_012491392.1 | -
Phosphoethanolamine Cytidyltransferase | CTP + O-phosphonatoethanaminium(1-) + H+ => CDP-ethanolamine(1-) + Diphosphate | cytoplasm | 2.7.7.14 | BN194_RS09345 | -
Alkyl Acylglycerol Phosphoethanolamine Transferase | 1-alkyl 2-acylglycerol + CDP-ethanolamine(1-) + H+ => 1-alkyl 2-acylglycerol 3-phosphoethanolamine + CMP + H2O | cytoplasm | - | BN194_RS07340 or WP_003565157.1 | -

Subsystem: Glycerophospholipid metabolism